Biosynthesis of secondary metabolites - Phenylobacterium montanum (part 1 of 3)
KEGG pathway caul01110
Organism: Phenylobacterium montanum (Prokaryotes > Bacteria > Alphaproteobacteria > Phenylobacterium)
The steps and any description are KEGG's general ones. This genome's genes are matched to them by orthology.
Class: Pathway map

## Valine/isoleucine biosynthesis, pyruvate => valine / 2-oxobutanoate => isoleucine (module M00019, complete in this genome)
1. Pyruvate <=> (S)-2-Acetolactate. (S)-2-Acetolactate + CO2 <=> 2 Pyruvate (R00226, EC 2.2.1.6). Catalysed by acetolactate synthase I/II/III large subunit: KCG34_06665, KCG34_09180, KCG34_10730, KCG34_13720, KCG34_22960; acetolactate synthase I/III small subunit: ilvN (KCG34_09185).
2. (S)-2-Acetolactate <=> 3-Hydroxy-3-methyl-2-oxobutanoic acid (R05071, EC 1.1.1.86). Catalysed by ketol-acid reductoisomerase: ilvC (KCG34_09105).
3. 3-Hydroxy-3-methyl-2-oxobutanoic acid <=> (R)-2,3-Dihydroxy-3-methylbutanoate. (R)-2,3-Dihydroxy-3-methylbutanoate + NADP+ <=> 3-Hydroxy-3-methyl-2-oxobutanoic acid + NADPH + H+ (R04440, EC 1.1.1.86). Catalysed by ketol-acid reductoisomerase: ilvC.
  Alternative to steps 2-3: (S)-2-Acetolactate => (R)-2,3-Dihydroxy-3-methylbutanoate. (R)-2,3-Dihydroxy-3-methylbutanoate + NADP+ <=> (S)-2-Acetolactate + NADPH + H+ (R04439, EC 1.1.1.86). Catalysed by ketol-acid reductoisomerase: ilvC.
4. (R)-2,3-Dihydroxy-3-methylbutanoate <=> 3-Methyl-2-oxobutanoic acid. (R)-2,3-Dihydroxy-3-methylbutanoate <=> 3-Methyl-2-oxobutanoic acid + H2O (R04441, EC 4.2.1.9). Catalysed by dihydroxy-acid dehydratase: ilvD (KCG34_21215).
5. 3-Methyl-2-oxobutanoic acid <=> L-Valine. L-Valine + 2-Oxoglutarate <=> 3-Methyl-2-oxobutanoic acid + L-Glutamate (R01214, EC 2.6.1.42). Catalysed by branched-chain amino acid aminotransferase: KCG34_00200, KCG34_24950.
6. New starting compound: 2-Oxobutanoate <=> (S)-2-Aceto-2-hydroxybutanoate. Pyruvate + 2-Oxobutanoate <=> (S)-2-Aceto-2-hydroxybutanoate + CO2 (R08648, EC 2.2.1.6). Catalysed by acetolactate synthase I/II/III large subunit: KCG34_06665, KCG34_09180, KCG34_10730, KCG34_13720, KCG34_22960; acetolactate synthase I/III small subunit: ilvN.
7. (S)-2-Aceto-2-hydroxybutanoate <=> (R)-3-Hydroxy-3-methyl-2-oxopentanoate (R05069, EC 1.1.1.86). Catalysed by ketol-acid reductoisomerase: ilvC.
8. (R)-3-Hydroxy-3-methyl-2-oxopentanoate <=> (R)-2,3-Dihydroxy-3-methylpentanoate. (R)-2,3-Dihydroxy-3-methylpentanoate + NADP+ <=> (R)-3-Hydroxy-3-methyl-2-oxopentanoate + NADPH + H+ (R05068, EC 1.1.1.86). Catalysed by ketol-acid reductoisomerase: ilvC.
9. (R)-2,3-Dihydroxy-3-methylpentanoate <=> (S)-3-Methyl-2-oxopentanoic acid. (R)-2,3-Dihydroxy-3-methylpentanoate <=> (S)-3-Methyl-2-oxopentanoic acid + H2O (R05070, EC 4.2.1.9). Catalysed by dihydroxy-acid dehydratase: ilvD.
10. (S)-3-Methyl-2-oxopentanoic acid <=> L-Isoleucine. L-Isoleucine + 2-Oxoglutarate <=> (S)-3-Methyl-2-oxopentanoic acid + L-Glutamate (R02199, EC 2.6.1.42). Catalysed by branched-chain amino acid aminotransferase: KCG34_00200, KCG34_24950.

## Shikimate pathway, phosphoenolpyruvate + erythrose-4P => chorismate (module M00022, complete in this genome)
1. Phosphoenolpyruvate + D-Erythrose 4-phosphate <=> 2-Dehydro-3-deoxy-D-arabino-heptonate 7-phosphate. Phosphoenolpyruvate + D-Erythrose 4-phosphate + H2O <=> 2-Dehydro-3-deoxy-D-arabino-heptonate 7-phosphate + Orthophosphate (R01826, EC 2.5.1.54). Catalysed by 3-deoxy-7-phosphoheptulonate synthase: KCG34_00290.
2. 2-Dehydro-3-deoxy-D-arabino-heptonate 7-phosphate <=> 3-Dehydroquinate. 2-Dehydro-3-deoxy-D-arabino-heptonate 7-phosphate <=> 3-Dehydroquinate + Orthophosphate (R03083, EC 4.2.3.4). Catalysed by 3-dehydroquinate synthase: aroB (KCG34_19270).
3. 3-Dehydroquinate <=> 3-Dehydroshikimate. 3-Dehydroquinate <=> 3-Dehydroshikimate + H2O (R03084, EC 4.2.1.10). Catalysed by 3-dehydroquinate dehydratase II: KCG34_24410.
4. 3-Dehydroshikimate <=> Shikimate. Shikimate + NADP+ <=> 3-Dehydroshikimate + NADPH + H+ (R02413, EC 1.1.1.25). Catalysed by shikimate dehydrogenase: aroE (KCG34_16420).
5. Shikimate <=> Shikimate 3-phosphate. ATP + Shikimate <=> ADP + Shikimate 3-phosphate (R02412, EC 2.7.1.71). Catalysed by shikimate kinase: KCG34_19275.
6. Shikimate 3-phosphate <=> 5-O-(1-Carboxyvinyl)-3-phosphoshikimate. Phosphoenolpyruvate + Shikimate 3-phosphate <=> Orthophosphate + 5-O-(1-Carboxyvinyl)-3-phosphoshikimate (R03460, EC 2.5.1.19). Catalysed by 3-phosphoshikimate 1-carboxyvinyltransferase: aroA (KCG34_18730).
7. 5-O-(1-Carboxyvinyl)-3-phosphoshikimate <=> Chorismate. 5-O-(1-Carboxyvinyl)-3-phosphoshikimate <=> Chorismate + Orthophosphate (R01714, EC 4.2.3.5). Catalysed by chorismate synthase: aroC (KCG34_18920).

## Tryptophan biosynthesis, chorismate => tryptophan (module M00023, complete in this genome)
1. Chorismate <=> Anthranilate. Chorismate + Ammonia <=> Anthranilate + Pyruvate + H2O (R00985, EC 4.1.3.27). Catalysed by anthranilate synthase component I: trpE (KCG34_01200); anthranilate synthase component II: KCG34_01190. Alternatively: Chorismate + L-Glutamine <=> Anthranilate + Pyruvate + L-Glutamate (R00986, EC 4.1.3.27). Catalysed by anthranilate synthase component I: trpE; anthranilate synthase component II: KCG34_01190.
2. Anthranilate <=> N-(5-Phospho-D-ribosyl)anthranilate. N-(5-Phospho-D-ribosyl)anthranilate + Diphosphate <=> Anthranilate + 5-Phospho-alpha-D-ribose 1-diphosphate (R01073, EC 2.4.2.18). Catalysed by anthranilate phosphoribosyltransferase: trpD (KCG34_01185).
3. N-(5-Phospho-D-ribosyl)anthranilate <=> 1-(2-Carboxyphenylamino)-1-deoxy-D-ribulose 5-phosphate (R03509, EC 5.3.1.24). Catalysed by phosphoribosylanthranilate isomerase: KCG34_13620, KCG34_18705.
4. 1-(2-Carboxyphenylamino)-1-deoxy-D-ribulose 5-phosphate <=> Indoleglycerol phosphate. 1-(2-Carboxyphenylamino)-1-deoxy-D-ribulose 5-phosphate <=> Indoleglycerol phosphate + CO2 + H2O (R03508, EC 4.1.1.48). Catalysed by indole-3-glycerol phosphate synthase: trpC (KCG34_01180).
5. Indoleglycerol phosphate <=> L-Tryptophan. L-Serine + Indoleglycerol phosphate <=> L-Tryptophan + D-Glyceraldehyde 3-phosphate + H2O (R02722, EC 4.2.1.20). Catalysed by tryptophan synthase alpha chain: trpA (KCG34_18695); tryptophan synthase beta chain: trpB (KCG34_18700).

## Glyoxylate cycle (module M00012, complete in this genome)
1. Acetyl-CoA + Oxaloacetate <=> Citrate. Citrate + CoA <=> Acetyl-CoA + H2O + Oxaloacetate (R00351, EC 2.3.3.1). Catalysed by citrate synthase: gltA (KCG34_01155), KCG34_14085, KCG34_14090.
2. Citrate <=> cis-Aconitate. Citrate <=> cis-Aconitate + H2O (R01325, EC 4.2.1.3). Catalysed by aconitate hydratase: acnA (KCG34_18425).
3. cis-Aconitate <=> Isocitrate. Isocitrate <=> cis-Aconitate + H2O (R01900, EC 4.2.1.3). Catalysed by aconitate hydratase: acnA.
4. Isocitrate <=> Glyoxylate. Isocitrate <=> Succinate + Glyoxylate (R00479, EC 4.1.3.1). Catalysed by isocitrate/methylisocitrate lyase: KCG34_25040.
5. Acetyl-CoA + Glyoxylate <=> (S)-Malate. (S)-Malate + CoA <=> Acetyl-CoA + H2O + Glyoxylate (R00472, EC 2.3.3.9). Catalysed by malate synthase: KCG34_09740.
6. (S)-Malate <=> Oxaloacetate. (S)-Malate + NAD+ <=> Oxaloacetate + NADH + H+ (R00342, EC 1.1.1.37). Catalysed by malate dehydrogenase: mdh (KCG34_17170).

## Threonine biosynthesis, aspartate => homoserine => threonine (module M00018, complete in this genome)
1. L-Aspartate <=> 4-Phospho-L-aspartate. ATP + L-Aspartate <=> ADP + 4-Phospho-L-aspartate (R00480, EC 2.7.2.4). Catalysed by aspartate kinase: KCG34_20560.
2. 4-Phospho-L-aspartate <=> L-Aspartate 4-semialdehyde. L-Aspartate 4-semialdehyde + Orthophosphate + NADP+ <=> 4-Phospho-L-aspartate + NADPH + H+ (R02291, EC 1.2.1.11). Catalysed by aspartate-semialdehyde dehydrogenase: KCG34_15890.
3. L-Aspartate 4-semialdehyde <=> L-Homoserine. L-Homoserine + NAD+ <=> L-Aspartate 4-semialdehyde + NADH + H+ (R01773, EC 1.1.1.3). Catalysed by homoserine dehydrogenase: KCG34_03460. Alternatively: L-Homoserine + NADP+ <=> L-Aspartate 4-semialdehyde + NADPH + H+ (R01775, EC 1.1.1.3). Catalysed by homoserine dehydrogenase: KCG34_03460.
4. L-Homoserine <=> O-Phospho-L-homoserine. ATP + L-Homoserine <=> ADP + O-Phospho-L-homoserine (R01771, EC 2.7.1.39). Catalysed by homoserine kinase type II: thrB (KCG34_22190).
5. O-Phospho-L-homoserine <=> L-Threonine. O-Phospho-L-homoserine + H2O <=> L-Threonine + Orthophosphate (R01466, EC 4.2.3.1). Catalysed by threonine synthase: KCG34_19945.

## Leucine biosynthesis, 2-oxoisovalerate => 2-oxoisocaproate (module M00432, complete in this genome)
1. 3-Methyl-2-oxobutanoic acid + Acetyl-CoA <=> alpha-Isopropylmalate. alpha-Isopropylmalate + CoA <=> Acetyl-CoA + 3-Methyl-2-oxobutanoic acid + H2O (R01213, EC 2.3.3.13). Catalysed by 2-isopropylmalate synthase: KCG34_09075.
2. alpha-Isopropylmalate <=> (2R,3S)-3-Isopropylmalate. alpha-Isopropylmalate <=> 2-Isopropylmaleate + H2O (R03968, EC 4.2.1.33). Catalysed by 3-isopropylmalate/(R)-2-methylmalate dehydratase large subunit: KCG34_06700, leuC (KCG34_18475); 3-isopropylmalate/(R)-2-methylmalate dehydratase small subunit: KCG34_06695, leuD (KCG34_16520). Then: (2R,3S)-3-Isopropylmalate <=> 2-Isopropylmaleate + H2O (R04001, EC 4.2.1.33). Catalysed by 3-isopropylmalate/(R)-2-methylmalate dehydratase large subunit: KCG34_06700, leuC; 3-isopropylmalate/(R)-2-methylmalate dehydratase small subunit: KCG34_06695, leuD.
3. (2R,3S)-3-Isopropylmalate => 4-Methyl-2-oxopentanoate. (2R,3S)-3-Isopropylmalate + NAD+ <=> (2S)-2-Isopropyl-3-oxosuccinate + NADH + H+ (R04426, EC 1.1.1.85). Catalysed by 3-isopropylmalate dehydrogenase: leuB (KCG34_16510). Then: 4-Methyl-2-oxopentanoate + CO2 <=> (2S)-2-Isopropyl-3-oxosuccinate (R01652). Non-enzymatic.

## dTDP-L-Rha biosynthesis, Glc-1P => dTDP-L-Rha (module M00793, complete in this genome)
1. D-Glucose 1-phosphate <=> dTDP-glucose. dTTP + D-Glucose 1-phosphate <=> Diphosphate + dTDP-glucose (R02328, EC 2.7.7.24). Catalysed by glucose-1-phosphate thymidylyltransferase: rfbA (KCG34_05295).
2. dTDP-glucose <=> dTDP-4-oxo-6-deoxy-D-glucose. dTDP-glucose <=> dTDP-4-oxo-6-deoxy-D-glucose + H2O (R06513, EC 4.2.1.46). Catalysed by dTDP-glucose 4,6-dehydratase: rfbB (KCG34_05285).
3. dTDP-4-oxo-6-deoxy-D-glucose <=> dTDP-4-dehydro-beta-L-rhamnose (R06514, EC 5.1.3.13). Catalysed by dTDP-4-dehydrorhamnose 3,5-epimerase: rfbC (KCG34_05280), rfbC (KCG34_19555).
4. dTDP-4-dehydro-beta-L-rhamnose <=> dTDP-L-rhamnose. dTDP-L-rhamnose + NADP+ <=> dTDP-4-dehydro-beta-L-rhamnose + NADPH + H+ (R02777, EC 1.1.1.133). Catalysed by dTDP-4-dehydrorhamnose reductase: rfbD (KCG34_05290), KCG34_05350.

## Cysteine biosynthesis, serine => cysteine (module M00021, complete in this genome)
1. L-Serine <=> O-Acetyl-L-serine. L-Serine + Acetyl-CoA <=> O-Acetyl-L-serine + CoA (R00586, EC 2.3.1.30). Catalysed by serine O-acetyltransferase: cysE (KCG34_09645).
2. O-Acetyl-L-serine + Hydrogen sulfide <=> L-Cysteine. O-Acetyl-L-serine + Hydrogen sulfide <=> L-Cysteine + Acetate (R00897, EC 2.5.1.47). Catalysed by cysteine synthase: KCG34_03390, cysK (KCG34_21625).

## Histidine biosynthesis, PRPP => histidine (module M00026, partly present)
1. 5-Phospho-alpha-D-ribose 1-diphosphate <=> 1-(5-Phospho-D-ribosyl)-ATP. 1-(5-Phospho-D-ribosyl)-ATP + Diphosphate <=> ATP + 5-Phospho-alpha-D-ribose 1-diphosphate (R01071, EC 2.4.2.17). Catalysed by ATP phosphoribosyltransferase: KCG34_18585; ATP phosphoribosyltransferase regulatory subunit: KCG34_18590.
2. 1-(5-Phospho-D-ribosyl)-ATP <=> Phosphoribosyl-AMP. 1-(5-Phospho-D-ribosyl)-ATP + H2O <=> Phosphoribosyl-AMP + Diphosphate (R04035, EC 3.6.1.31). Catalysed by phosphoribosyl-ATP pyrophosphohydrolase: KCG34_15690.
3. Phosphoribosyl-AMP <=> 5-(5-Phospho-D-ribosylaminoformimino)-1-(5-phosphoribosyl)-imidazole-4-carboxamide. Phosphoribosyl-AMP + H2O <=> 5-(5-Phospho-D-ribosylaminoformimino)-1-(5-phosphoribosyl)-imidazole-4-carboxamide (R04037, EC 3.5.4.19). Catalysed by phosphoribosyl-AMP cyclohydrolase: hisI (KCG34_14755).
4. 5-(5-Phospho-D-ribosylaminoformimino)-1-(5-phosphoribosyl)-imidazole-4-carboxamide <=> N-(5'-Phospho-D-1'-ribulosylformimino)-5-amino-1-(5''-phospho-D-ribosyl)-4-imidazolecarboxamide (R04640, EC 5.3.1.16). Catalysed by phosphoribosylformimino-5-aminoimidazole carboxamide ribotide isomerase: hisA (KCG34_15700).
5. N-(5'-Phospho-D-1'-ribulosylformimino)-5-amino-1-(5''-phospho-D-ribosyl)-4-imidazolecarboxamide <=> D-erythro-1-(Imidazol-4-yl)glycerol 3-phosphate. N-(5'-Phospho-D-1'-ribulosylformimino)-5-amino-1-(5''-phospho-D-ribosyl)-4-imidazolecarboxamide + L-Glutamine <=> D-erythro-1-(Imidazol-4-yl)glycerol 3-phosphate + 1-(5'-Phosphoribosyl)-5-amino-4-imidazolecarboxamide + L-Glutamate (R04558, EC 4.3.2.10). Catalysed by imidazole glycerol-phosphate synthase subunit HisF: hisF (KCG34_15695); imidazole glycerol-phosphate synthase subunit HisH: hisH (KCG34_15705).
6. D-erythro-1-(Imidazol-4-yl)glycerol 3-phosphate <=> 3-(Imidazol-4-yl)-2-oxopropyl phosphate. D-erythro-1-(Imidazol-4-yl)glycerol 3-phosphate <=> 3-(Imidazol-4-yl)-2-oxopropyl phosphate + H2O (R03457, EC 4.2.1.19). Catalysed by imidazoleglycerol-phosphate dehydratase: hisB (KCG34_15710).
7. 3-(Imidazol-4-yl)-2-oxopropyl phosphate <=> L-Histidinol phosphate. L-Histidinol phosphate + 2-Oxoglutarate <=> 3-(Imidazol-4-yl)-2-oxopropyl phosphate + L-Glutamate (R03243, EC 2.6.1.9). Catalysed by histidinol-phosphate aminotransferase: KCG34_17815.
8. L-Histidinol phosphate <=> L-Histidinol. Reaction R03013. No gene is listed for this step.
9. L-Histidinol <=> L-Histidinal. L-Histidinol + NAD+ <=> L-Histidinal + NADH + H+ (R03012, EC 1.1.1.23). Catalysed by histidinol dehydrogenase: hisD (KCG34_04650).
10. L-Histidinal <=> L-Histidine. L-Histidinal + H2O + NAD+ <=> L-Histidine + NADH + H+ (R01163, EC 1.1.1.23). Catalysed by histidinol dehydrogenase: hisD.

## Heme biosynthesis, plants and bacteria, glutamate => heme (module M00121, partly present)
1. L-Glutamate <=> L-Glutamyl-tRNA(Glu). tRNA(Glu) + L-Glutamate + ATP <=> L-Glutamyl-tRNA(Glu) + Diphosphate + AMP (R05578, EC 6.1.1.17). Catalysed by glutamyl-tRNA synthetase: KCG34_01160.
2. L-Glutamyl-tRNA(Glu) <=> (S)-4-Amino-5-oxopentanoate. Reaction R04109. No gene is listed for this step.
3. (S)-4-Amino-5-oxopentanoate <=> 5-Aminolevulinate. 5-Aminolevulinate <=> (S)-4-Amino-5-oxopentanoate (R02272, EC 5.4.3.8). Catalysed by glutamate-1-semialdehyde 2,1-aminomutase: KCG34_10465, KCG34_13795, KCG34_16560.
4. 5-Aminolevulinate <=> Porphobilinogen. 2 5-Aminolevulinate <=> Porphobilinogen + 2 H2O (R00036, EC 4.2.1.24). Catalysed by porphobilinogen synthase: hemB (KCG34_03760).
5. Porphobilinogen <=> Hydroxymethylbilane. 4 Porphobilinogen + H2O <=> Hydroxymethylbilane + 4 Ammonia (R00084, EC 2.5.1.61). Catalysed by hydroxymethylbilane synthase: hemC (KCG34_18235).
6. Hydroxymethylbilane <=> Uroporphyrinogen III. Hydroxymethylbilane <=> Uroporphyrinogen III + H2O (R03165, EC 4.2.1.75). Catalysed by uroporphyrinogen-III synthase: KCG34_18230.
7. Uroporphyrinogen III <=> Coproporphyrinogen III. Uroporphyrinogen III <=> Coproporphyrinogen III + 4 CO2 (R03197, EC 4.1.1.37). Catalysed by uroporphyrinogen decarboxylase: KCG34_16405.
8. Coproporphyrinogen III <=> Protoporphyrinogen IX. Coproporphyrinogen III + Oxygen <=> Protoporphyrinogen IX + 2 CO2 + 2 H2O (R03220, EC 1.3.3.3). Catalysed by coproporphyrinogen III oxidase: hemF (KCG34_19660). Alternatively: Coproporphyrinogen III + 2 S-Adenosyl-L-methionine <=> Protoporphyrinogen IX + 2 CO2 + 2 L-Methionine + 2 5'-Deoxyadenosine (R06895, EC 1.3.98.3). Catalysed by oxygen-independent coproporphyrinogen III oxidase: hemN (KCG34_21195).
9. Protoporphyrinogen IX => Protoporphyrin. Protoporphyrinogen IX + 3 Acceptor <=> Protoporphyrin + 3 Reduced acceptor (R12605, EC 1.3.99.-). Catalysed by protoporphyrinogen IX oxidase: KCG34_16395.
10. Protoporphyrin <=> Heme. Protoporphyrin + Fe2+ <=> Heme + 2 H+ (R00310, EC 4.98.1.1). Catalysed by protoporphyrin/coproporphyrin ferrochelatase: hemH (KCG34_16400).

## C5 isoprenoid biosynthesis, non-mevalonate pathway (module M00096, partly present)
1. D-Glyceraldehyde 3-phosphate + Pyruvate <=> 1-Deoxy-D-xylulose 5-phosphate. Pyruvate + D-Glyceraldehyde 3-phosphate <=> 1-Deoxy-D-xylulose 5-phosphate + CO2 (R05636, EC 2.2.1.7). Catalysed by 1-deoxy-D-xylulose-5-phosphate synthase: KCG34_22710.
2. 1-Deoxy-D-xylulose 5-phosphate <=> 2-C-Methyl-D-erythritol 4-phosphate. 2-C-Methyl-D-erythritol 4-phosphate + NADP+ <=> 1-Deoxy-D-xylulose 5-phosphate + NADPH + H+ (R05688, EC 1.1.1.267). Catalysed by 1-deoxy-D-xylulose-5-phosphate reductoisomerase: dxr (KCG34_01075).
3. 2-C-Methyl-D-erythritol 4-phosphate <=> 4-(Cytidine 5'-diphospho)-2-C-methyl-D-erythritol. 2-C-Methyl-D-erythritol 4-phosphate + CTP <=> 4-(Cytidine 5'-diphospho)-2-C-methyl-D-erythritol + Diphosphate (R05633, EC 2.7.7.60). Catalysed by 2-C-methyl-D-erythritol 4-phosphate cytidylyltransferase / 2-C-methyl-D-erythritol 2,4-cyclodiphosphate synthase: KCG34_03015.
4. 4-(Cytidine 5'-diphospho)-2-C-methyl-D-erythritol <=> 2-Phospho-4-(cytidine 5'-diphospho)-2-C-methyl-D-erythritol. 4-(Cytidine 5'-diphospho)-2-C-methyl-D-erythritol + ATP <=> 2-Phospho-4-(cytidine 5'-diphospho)-2-C-methyl-D-erythritol + ADP (R05634, EC 2.7.1.148). Catalysed by 4-diphosphocytidyl-2-C-methyl-D-erythritol kinase: KCG34_01625.
5. 2-Phospho-4-(cytidine 5'-diphospho)-2-C-methyl-D-erythritol <=> 2-C-Methyl-D-erythritol 2,4-cyclodiphosphate. 2-Phospho-4-(cytidine 5'-diphospho)-2-C-methyl-D-erythritol <=> 2-C-Methyl-D-erythritol 2,4-cyclodiphosphate + CMP (R05637, EC 4.6.1.12). Catalysed by 2-C-methyl-D-erythritol 4-phosphate cytidylyltransferase / 2-C-methyl-D-erythritol 2,4-cyclodiphosphate synthase: KCG34_03015.
6. 2-C-Methyl-D-erythritol 2,4-cyclodiphosphate <=> 1-Hydroxy-2-methyl-2-butenyl 4-diphosphate. 2-C-Methyl-D-erythritol 2,4-cyclodiphosphate + 2 Reduced ferredoxin <=> 1-Hydroxy-2-methyl-2-butenyl 4-diphosphate + H2O + 2 Oxidized ferredoxin (R08689, EC 1.17.7.1). Catalysed by (E)-4-hydroxy-3-methylbut-2-enyl-diphosphate synthase: ispG (KCG34_20615). Alternatively: 1-Hydroxy-2-methyl-2-butenyl 4-diphosphate + H2O + Oxidized flavodoxin <=> 2-C-Methyl-D-erythritol 2,4-cyclodiphosphate + Reduced flavodoxin (R10859, EC 1.17.7.3). Catalysed by (E)-4-hydroxy-3-methylbut-2-enyl-diphosphate synthase: ispG.
7. 1-Hydroxy-2-methyl-2-butenyl 4-diphosphate <=> Isopentenyl diphosphate. 1-Hydroxy-2-methyl-2-butenyl 4-diphosphate + 2 Reduced ferredoxin + 2 H+ <=> Isopentenyl diphosphate + 2 Oxidized ferredoxin + H2O (R05884, EC 1.17.7.4). Catalysed by 4-hydroxy-3-methylbut-2-en-1-yl diphosphate reductase: ispH (KCG34_08835).
8. Isopentenyl diphosphate <=> Dimethylallyl diphosphate. Reaction R01123. No gene is listed for this step.

## Lysine biosynthesis, DAP aminotransferase pathway, aspartate => lysine (module M00527, partly present)
1. L-Aspartate <=> 4-Phospho-L-aspartate. Reaction R00480 (KCG34_20560), as in step 1 of module M00018.
2. 4-Phospho-L-aspartate <=> L-Aspartate 4-semialdehyde. Reaction R02291 (KCG34_15890), as in step 2 of module M00018.
3. L-Aspartate 4-semialdehyde <=> (2S,4S)-4-Hydroxy-2,3,4,5-tetrahydrodipicolinate. L-Aspartate 4-semialdehyde + Pyruvate <=> (2S,4S)-4-Hydroxy-2,3,4,5-tetrahydrodipicolinate + H2O (R10147, EC 4.3.3.7). Catalysed by 4-hydroxy-tetrahydrodipicolinate synthase: KCG34_03880, KCG34_16825.
4. (2S,4S)-4-Hydroxy-2,3,4,5-tetrahydrodipicolinate <=> 2,3,4,5-Tetrahydrodipicolinate. 2,3,4,5-Tetrahydrodipicolinate + NAD+ + H2O <=> (2S,4S)-4-Hydroxy-2,3,4,5-tetrahydrodipicolinate + NADH + H+ (R04198, EC 1.17.1.8). Catalysed by 4-hydroxy-tetrahydrodipicolinate reductase: KCG34_14375. Alternatively: 2,3,4,5-Tetrahydrodipicolinate + NADP+ + H2O <=> (2S,4S)-4-Hydroxy-2,3,4,5-tetrahydrodipicolinate + NADPH + H+ (R04199, EC 1.17.1.8). Catalysed by 4-hydroxy-tetrahydrodipicolinate reductase: KCG34_14375.
5. 2,3,4,5-Tetrahydrodipicolinate <=> LL-2,6-Diaminoheptanedioate. Reaction R07613. No gene is listed for this step.
6. LL-2,6-Diaminoheptanedioate <=> meso-2,6-Diaminoheptanedioate (R02735, EC 5.1.1.7). Catalysed by diaminopimelate epimerase: KCG34_16545.
7. meso-2,6-Diaminoheptanedioate <=> L-Lysine. meso-2,6-Diaminoheptanedioate <=> L-Lysine + CO2 (R00451, EC 4.1.1.20). Catalysed by diaminopimelate decarboxylase: lysA (KCG34_17870).

## Ubiquinone biosynthesis, prokaryotes, chorismate (+ polyprenyl-PP) => ubiquinol (module M00117, partly present)
1. Chorismate <=> 4-Hydroxybenzoate. Reaction R01302. No gene is listed for this step.
2. 4-Hydroxybenzoate + all-trans-Polyprenyl diphosphate <=> 4-Hydroxy-3-polyprenylbenzoate. all-trans-Polyprenyl diphosphate + 4-Hydroxybenzoate <=> 4-Hydroxy-3-polyprenylbenzoate + Diphosphate (R05000, EC 2.5.1.39). Catalysed by 4-hydroxybenzoate polyprenyltransferase: KCG34_20085.
3. 4-Hydroxy-3-polyprenylbenzoate <=> 2-Polyprenylphenol. 2-Polyprenylphenol + CO2 <=> 4-Hydroxy-3-polyprenylbenzoate (R04985, EC 4.1.1.98). Catalysed by 4-hydroxy-3-polyprenylbenzoate decarboxylase: KCG34_19410; flavin prenyltransferase: KCG34_16105.
4. 2-Polyprenylphenol <=> 2-Polyprenyl-6-hydroxyphenol. Reaction R08768. No gene is listed for this step.
5. 2-Polyprenyl-6-hydroxyphenol <=> 2-Polyprenyl-6-methoxyphenol. 2-Polyprenyl-6-hydroxyphenol + S-Adenosyl-L-methionine <=> 2-Polyprenyl-6-methoxyphenol + S-Adenosyl-L-homocysteine (R08769, EC 2.1.1.222). Catalysed by 2-polyprenyl-6-hydroxyphenyl methylase / 3-demethylubiquinone-9 3-methyltransferase: ubiG (KCG34_20545).
6. 2-Polyprenyl-6-methoxyphenol <=> 2-Methoxy-6-all-trans-polyprenyl-1,4-benzoquinol. 2-Polyprenyl-6-methoxyphenol + Oxygen <=> 2-Methoxy-6-all-trans-polyprenyl-1,4-benzoquinol + H2O (R12658, EC 1.14.13.-). Catalysed by 2-octaprenyl-6-methoxyphenol hydroxylase: KCG34_14900.
7. 2-Methoxy-6-all-trans-polyprenyl-1,4-benzoquinol <=> 5-Methoxy-2-methyl-3-(all-trans-polyprenyl)benzene-1,4-diol. S-Adenosyl-L-methionine + 2-Methoxy-6-all-trans-polyprenyl-1,4-benzoquinol <=> S-Adenosyl-L-homocysteine + 5-Methoxy-2-methyl-3-(all-trans-polyprenyl)benzene-1,4-diol (R09737, EC 2.1.1.201). Catalysed by demethylmenaquinone methyltransferase / 2-methoxy-6-polyprenyl-1,4-benzoquinol methylase: ubiE (KCG34_14420).
8. 5-Methoxy-2-methyl-3-(all-trans-polyprenyl)benzene-1,4-diol <=> 3-Demethylubiquinol. 5-Methoxy-2-methyl-3-(all-trans-polyprenyl)benzene-1,4-diol + Reduced acceptor + Oxygen <=> 3-Demethylubiquinol + Acceptor + H2O (R12067, EC 1.14.99.60). Catalysed by 3-demethoxyubiquinol 3-hydroxylase: KCG34_13090.
9. 3-Demethylubiquinol <=> Ubiquinol. S-Adenosyl-L-methionine + 3-Demethylubiquinol <=> S-Adenosyl-L-homocysteine + Ubiquinol (R12657, EC 2.1.1.64). Catalysed by 2-polyprenyl-6-hydroxyphenyl methylase / 3-demethylubiquinone-9 3-methyltransferase: ubiG.

## Siroheme biosynthesis, glutamyl-tRNA => siroheme (module M00846, partly present)
1. L-Glutamyl-tRNA(Glu) <=> (S)-4-Amino-5-oxopentanoate. Reaction R04109. No gene is listed for this step.
2. (S)-4-Amino-5-oxopentanoate <=> 5-Aminolevulinate. Reaction R02272 (KCG34_10465, KCG34_13795, KCG34_16560), as in step 3 of module M00121.
3. 5-Aminolevulinate <=> Porphobilinogen. Reaction R00036 (hemB), as in step 4 of module M00121.
4. Porphobilinogen <=> Hydroxymethylbilane. Reaction R00084 (hemC), as in step 5 of module M00121.
5. Hydroxymethylbilane <=> Uroporphyrinogen III. Reaction R03165 (KCG34_18230), as in step 6 of module M00121.
6. Uroporphyrinogen III <=> Precorrin 2. 2 S-Adenosyl-L-methionine + Uroporphyrinogen III <=> 2 S-Adenosyl-L-homocysteine + Precorrin 2 (R03194, EC 2.1.1.107). Catalysed by uroporphyrin-III C-methyltransferase: cobA (KCG34_02305), cobA (KCG34_05550).
7. Precorrin 2 <=> Sirohydrochlorin. Precorrin 2 + NAD+ <=> Sirohydrochlorin + NADH + H+ (R03947, EC 1.3.1.76). Catalysed by precorrin-2 dehydrogenase: KCG34_14230.
8. Sirohydrochlorin <=> Siroheme. Reaction R02864. No gene is listed for this step.

## Ornithine-ammonia cycle (module M00978, partly present)
1. Ammonia <=> L-Glutamine. ATP + L-Glutamate + Ammonia <=> ADP + Orthophosphate + L-Glutamine (R00253, EC 6.3.1.2). Catalysed by glutamine synthetase: KCG34_01790, KCG34_02835, KCG34_02875, glnA (KCG34_24635), KCG34_24795, KCG34_25305.
2. L-Glutamine <=> Carbamoyl phosphate. 2 ATP + L-Glutamine + HCO3- + H2O <=> 2 ADP + Orthophosphate + L-Glutamate + Carbamoyl phosphate (R00575, EC 6.3.5.5). Catalysed by carbamoyl-phosphate synthase large subunit: carB (KCG34_08690); carbamoyl-phosphate synthase small subunit: carA (KCG34_08675).
3. Carbamoyl phosphate <=> L-Citrulline. Carbamoyl phosphate + L-Ornithine <=> Orthophosphate + L-Citrulline (R01398, EC 2.1.3.3). Catalysed by ornithine carbamoyltransferase: argF (KCG34_18980).
4. L-Citrulline <=> N-(L-Arginino)succinate. ATP + L-Citrulline + L-Aspartate <=> AMP + Diphosphate + N-(L-Arginino)succinate (R01954, EC 6.3.4.5). Catalysed by argininosuccinate synthase: KCG34_18510.
5. N-(L-Arginino)succinate <=> L-Arginine. N-(L-Arginino)succinate <=> Fumarate + L-Arginine (R01086, EC 4.3.2.1). Catalysed by argininosuccinate lyase: argH (KCG34_17880).
6. L-Arginine <=> CO2 + Ammonia. Reaction R13308. No gene is listed for this step.

## Pantothenate biosynthesis, valine/L-aspartate => pantothenate (module M00119, partly present)
1. L-Valine <=> 3-Methyl-2-oxobutanoic acid. Reaction R01214 (KCG34_00200, KCG34_24950), as in step 5 of module M00019.
2. 3-Methyl-2-oxobutanoic acid <=> 2-Dehydropantoate. 5,10-Methylenetetrahydrofolate + 3-Methyl-2-oxobutanoic acid + H2O <=> Tetrahydrofolate + 2-Dehydropantoate (R01226, EC 2.1.2.11). Catalysed by 3-methyl-2-oxobutanoate hydroxymethyltransferase: panB (KCG34_21760).
3. 2-Dehydropantoate <=> (R)-Pantoate. Reaction R02472. No gene is listed for this step.
